# De Novo Triacylglycerol Biosynthesis TG(18:2(9Z,12Z)/18:3(6Z,9Z,12Z)/22:0) (SMP0075412, PW076428)

Organism: Bos taurus
Category: Metabolite Pathway / Metabolic

## Description
A triglyceride (TG, triacylglycerol, TAG, or triacylglyceride) is an ester derived from glycerol and three fatty acids. Triglycerides are the main constituents of body fat in humans and other animals, as well as vegetable fat. They are also present in the blood to enable the bidirectional transference of adipose fat and blood glucose from the liver, and are a major component of human skin oils (Wikipedia). De novo biosynthesis of triglycerides is also known as the phosphatidic acid pathway, and it is mainly associated with the liver and adipose tissue. All membrane-localized enzymes are coloured dark green in the image. First, dihydroxyacetone phosphate (or glycerone phosphate) from glycolysis is used by the cytosolic enzyme glycerol-3-phosphate dehydrogenase [NAD(+)] to synthesize sn-glycerol 3-phosphate. Second, the mitochondrial outer membrane enzyme glycerol-3-phosphate acyltransferase esterifies an acyl-group to the sn-1 position of sn-glycerol 3-phosphate to form 1-acyl-sn-glycerol 3-phosphate (lysophosphatidic acid or LPA). The next three steps are localized to the endoplasmic reticulum membrane. The enzyme 1-acyl-sn-glycerol-3-phosphate acyltransferase converts LPA into phosphatidic acid (1,2-diacyl-sn-glycerol 3-phosphate) by esterifying an acyl-group to the sn-2 position of the glycerol backbone. Next, magnesium-dependent phosphatidate phosphatase catalyzes the conversion of phosphatidic acid into diacylglycerol. Last, the enzyme diacylglycerol O-acyltransferase synthesizes triacylglycerol from diacylglycerol and a fatty acyl-CoA.

## Reactions
1. NADH + Dihydroxyacetone phosphate + Hydrogen Ion => NAD + Glycerol 3-phosphate; catalyst: Glycerol-3-phosphate dehydrogenase [NAD(+)], cytoplasmic (GPD1)
2. Linoleoyl-CoA + Glycerol 3-phosphate => Coenzyme A + LPA(18:2(9Z,12Z)/0:0); catalyst: Dihydroxyacetone phosphate acyltransferase (GNPAT)
3. Transport: LPA(18:2(9Z,12Z)/0:0) [Mitochondrial Outer Membrane] => LPA(18:2(9Z,12Z)/0:0) [Endoplasmic Reticulum Membrane]
4. LPA(18:2(9Z,12Z)/0:0) + gamma-Linolenoyl-CoA => Coenzyme A + PA(18:2(9Z,12Z)/18:3(6Z,9Z,12Z)); catalyst: 1-acyl-sn-glycerol-3-phosphate acyltransferase alpha (AGPAT1)
5. PA(18:2(9Z,12Z)/18:3(6Z,9Z,12Z)) + Water => DG(18:2(9Z,12Z)/18:3(6Z,9Z,12Z)/0:0) + Phosphate; catalyst: Lipin 1 (LPIN1)
6. DG(18:2(9Z,12Z)/18:3(6Z,9Z,12Z)/0:0) + Docosanoyl-CoA => Coenzyme A + TG(18:2(9Z,12Z)/18:3(6Z,9Z,12Z)/22:0); catalyst: Diacylglycerol O-acyltransferase 1 (DGAT1)

## Linked pathways
Glycolysis via Dihydroxyacetone phosphate

## Proteins
Glycerol-3-phosphate dehydrogenase [NAD(+)], cytoplasmic (GPD1, Q5EA88); Dihydroxyacetone phosphate acyltransferase (GNPAT, A4IF87); Lipin 1 (LPIN1, E1BPE8); Diacylglycerol O-acyltransferase 1 (DGAT1, Q8MK44); 1-acyl-sn-glycerol-3-phosphate acyltransferase alpha (AGPAT1, Q95JH2)

## Metabolites
Coenzyme A; DG(18:2(9Z,12Z)/18:3(6Z,9Z,12Z)/0:0); Dihydroxyacetone phosphate; Docosanoyl-CoA; Glycerol 3-phosphate; Hydrogen Ion; LPA(18:2(9Z,12Z)/0:0); Linoleoyl-CoA; NAD; NADH; PA(18:2(9Z,12Z)/18:3(6Z,9Z,12Z)); Phosphate; TG(18:2(9Z,12Z)/18:3(6Z,9Z,12Z)/22:0); Water; gamma-Linolenoyl-CoA

## References
PMID 8944226, PMID 16305752, PMID 11860120, PMID 19393038, PMID 11827942, PMID 12077321